colanic acid building blocks biosynthesis in an organism or community that the file does not name
Subsystem of Oxford Tomato Core Model (nadinetoepfer/mmon-gcm), a genome-scale metabolic model of an organism or community that the file does not name. It holds 4 reactions.

- FRUCTOSE-6P <=> MANNOSE-6P in the cytoplasm. MANNPISOM-RXN:Mannose-6-phosphate isomerase (EC 5.3.1.8), no gene assigned.
- 0.65 GTP + MANNOSE-1P + 0.35 aGTP + H+ => GDP-MANNOSE + 0.35 aPPI + 0.65 PPi in the cytoplasm. 2.7.7.13-RXN:Mannose-1-phosphate guanylyltransferase, no gene assigned.
- 0.85 H+ + GLC-1-P + 0.5 aUTP + 0.5 UTP <=> 0.35 aPPI + 0.65 PPi + UDP_GLUCOSE in the cytoplasm. GLUC1PURIDYLTRANS-RXN:UTP--glucose-1-phosphate uridylyltransferase (EC 2.7.7.9), no gene assigned.
- H2O + UDP_GLUCOSE + 2 NAD => UDP-GLUCURONATE + 2 NADH + 3 H+ in the cytoplasm. UGD-RXN:NIL (EC 1.1.1.22), no gene assigned.